GCA_002959915.1 (dienerlab/2026_strain_course): 3-chlorotoluene degradation II
Organism: an organism or community that the file does not name
8 reactions and 2 genes.

- H2O + NAD + p-Hydroxybenzaldehyde ⇌ 2 H+ + NADH + 4-Hydroxybenzoate in the cytosol. 4-hydroxybenzaldehyde:NAD+ oxidoreductase (EC 1.2.1.28), no gene assigned. KEGG R01293; MetaNetX MNXR105209.
- H2O + NAD + Benzaldehyde ⇌ 2 H+ + NADH + Benzoate in the cytosol. Benzaldehyde:NAD+ oxidoreductase (EC 1.2.1.29), encoded by PPDE01000006_1_64. KEGG R01419, R01486; MetaNetX MNXR96365.
- NAD + 2-phenylethanol ⇌ H+ + NADH + alpha-Tolualdehyde in the cytosol. Phenylethylalcohol:NAD+ oxidoreductase (EC 1.1.1.1), encoded by PPDE01000009_1_109. KEGG R02611; MetaNetX MNXR95722.
- NAD + Tyrosol ⇌ H+ + NADH + 4-Hydroxyphenylacetaldehyde in the cytosol. 4-Hydroxyphenylethanol:NAD+ oxidoreductase (EC 1.1.1.1), encoded by PPDE01000009_1_109. KEGG R04304; MetaNetX MNXR108795.
- H2O + NADP + p-Tolualdehyde ⇌ 2 H+ + NADPH + Toluate in the cytosol. p-Methylbenzaldehyde:NADP+ oxidoreductase (EC 1.2.1.28), no gene assigned. KEGG R05289; MetaNetX MNXR109459.
- H2O + NADP + o-Tolualdehyde ⇌ 2 H+ + NADPH + o-Toluate in the cytosol. rxn03934 (EC 1.2.1.28), no gene assigned. KEGG R05663; MetaNetX MNXR109745.
- H2O + NADP + m-Tolualdehyde ⇌ 2 H+ + NADPH + m-toluate in the cytosol. rxn03935 (EC 1.2.1.28), no gene assigned. KEGG R05664; MetaNetX MNXR109746.
- H2O + NAD + 3-Hydroxybenzaldehyde ⇌ 2 H+ + NADH + 3-Hydroxybenzoate in the cytosol. 3-hydroxybenzaldehyde:NAD+ oxidoreductase (EC 1.2.1.28), no gene assigned. KEGG R07667; MetaNetX MNXR111262.

Genes: PPDE01000006_1_64, PPDE01000009_1_109